Propionibacterium avidum 44067 (epalanques/MSBHH): Tryptophan metabolism
Organism: Cutibacterium avidum 44067
8 reactions and 7 genes.

reaction | equation | compartment | EC | gene rule | PMID
ANS: anthranilate synthase | chorismate + L-glutamine → H+ + pyruvate + L-glutamate(1-) + anthranilate | cytosol | 4.1.3.27 | 1170318.3.peg.1092 or 1170318.3.peg.1995 | -
ANPRT: anthranilate phosphoribosyltransferase | 5-Phospho-alpha-D-ribose 1-diphosphate + anthranilate → Diphosphate + N-(5-Phospho-D-ribosyl)anthranilate | cytosol | 2.4.2.18 | 1170318.3.peg.1483 | -
PRAI: phosphoribosylanthranilate isomerase | N-(5-Phospho-D-ribosyl)anthranilate ⇌ 1-(2-Carboxyphenylamino)-1-deoxy-D-ribulose 5-phosphate | cytosol | 5.3.1.24 | 1170318.3.peg.1068 | -
IGPS: indole-3-glycerol-phosphate synthase | H+ + 1-(2-Carboxyphenylamino)-1-deoxy-D-ribulose 5-phosphate → H2O + CO2 + C-(3-Indolyl)-glycerol 3-phosphate | cytosol | 4.1.1.48 | 1170318.3.peg.1088 | -
TRPS1: tryptophan synthase (indoleglycerol phosphate) | L-serine + C-(3-Indolyl)-glycerol 3-phosphate → H2O + Glyceraldehyde 3-phosphate + L-tryptophan | cytosol | 4.2.1.20 | 1170318.3.peg.1086 and 1170318.3.peg.1087 | -
TRPS3r: (1S,2R)-1-C-(indol-3-yl)glycerol 3-phosphate | C-(3-Indolyl)-glycerol 3-phosphate ⇌ Glyceraldehyde 3-phosphate + Indole | cytosol | 4.2.1.20 | 1170318.3.peg.1086 and 1170318.3.peg.1087 | -
TRPS2r: Tryptophan synthase (indole), reversible | L-serine + Indole ⇌ H2O + L-tryptophan | cytosol | 4.2.1.20 | 1170318.3.peg.1086 and 1170318.3.peg.1087 | -
ANS2: anthranilate synthase 2 | Ammonium + chorismate → H2O + H+ + pyruvate + anthranilate | cytosol | 4.1.3.27 | 1170318.3.peg.1092 or 1170318.3.peg.1995 | -

Genes: 1170318.3.peg.1483, 1170318.3.peg.1092, 1170318.3.peg.1995, 1170318.3.peg.1088, 1170318.3.peg.1086, 1170318.3.peg.1087, 1170318.3.peg.1068